Inositol catabolism in Agrobacterium fabrum str. C58
Subsystem of Agrobacterium tumefaciens str. C58 SEED model (ModelSEED/ProjectNotebooks), a genome-scale metabolic model of Agrobacterium fabrum str. C58. It holds 9 reactions and 16 genes.

- H2O + Inositol 3-phosphate => Phosphate + H+ + L-Inositol in the cytosol. 1D-myo-Inositol 3-phosphate phosphahydrolase (EC 3.1.3.25), encoded by peg.2892 or peg.4394 or peg.4550 or peg.5350 or peg.5401.
- NAD + L-Inositol <=> NADH + H+ + 2-Inosose in the cytosol. myo-Inositol:NAD+ 2-oxidoreductase (EC 1.1.1.18), encoded by peg.4259 or peg.5019.
- 2-Inosose => H2O + DKDI in the cytosol. 2,4,6/3,5-Pentahydroxycyclohexanone hydro-lyase (EC 4.2.1.44), encoded by peg.4261 or peg.5018.
- H2O + DKDI => H+ + 5-Deoxy glucuronic acid in the cytosol. rxn12147 (EC 3.7.1.-, 3.7.1.22), encoded by peg.4262.
- 5-Deoxy glucuronic acid <=> DKH in the cytosol. rxn12146 (EC 5.3.1.-), encoded by peg.4260.
- ATP + DKH <=> ADP + DKHP in the cytosol. ATP:5-dehydro-2-deoxy-D-gluconate 6-phosphotransferase (EC 2.7.1.92), encoded by peg.4260 and peg.4263.
- NAD + CoA + 3-Oxopropanoate <=> NADH + CO2 + Acetyl-CoA in the cytosol. 3-Oxopropanoate:NAD+ oxidoreductase (decarboxylating, (EC 1.2.1.18), encoded by peg.970.
- H2O + Inositol 4-phosphate => Phosphate + H+ + L-Inositol in the cytosol. myo-Inositol 4-phosphate phosphahydrolase (EC 3.1.3.25), encoded by peg.2892 or peg.4394 or peg.4550 or peg.5350 or peg.5401.
- Glyceraldehyde3-phosphate <=> Glycerone-phosphate in the cytosol. D-Glyceraldehyde-3-phosphate ketol-isomerase (EC 5.3.1.1), encoded by peg.2669 or peg.4374 or peg.5086.